Peptidoglycan biosynthesis in Bifidobacterium longum subsp. infantis (strain ATCC 15697 / DSM 20088 / JCM 1222 / NCTC 11817 / S12)
Subsystem of Path2Models BMID000000142641, a genome-scale metabolic model of Bifidobacterium longum subsp. infantis (strain ATCC 15697 / DSM 20088 / JCM 1222 / NCTC 11817 / S12). It holds 15 reactions and 13 genes.
The model assigns no subsystems; reactions are grouped by the KEGG pathway of their KEGG reaction, so a group may be only a fragment of its pathway. Arrows are two-way because the pipeline did not curate directions.

1. UDP-N-acetylmuramoyl-L-alanyl-D-glutamyl-meso-2,6-diaminoheptanedioate:D-alanyl-D-alanine ligase(ADP-forming), EC 6.3.2.10, 6.3.2.15
   H(+) + UDP-N-acetylmuramoyl-L-alanyl-D-glutamyl-6-carboxy-L-lysyl-D-alanyl-D-alanine + ADP + phosphate <=> UDP-N-acetylmuramoyl-L-alanyl-D-gamma-glutamyl-meso-2,6-diaminoheptanedioate(4-) + ATP + D-alanyl-D-alanine  (intracellular)
   Genes: BLIJ_0869

2. D-alanine:D-alanine ligase (ADP-forming), EC 6.3.2.4
   H(+) + D-alanyl-D-alanine + ADP + phosphate <=> 2 D-alanine zwitterion + ATP  (intracellular)
   Genes: BLIJ_0326

3. UDP-N-acetylmuramoyl-L-alanyl-D-glutamyl-L-lysine:alanyl-D-alanine ligase (ADP-forming), EC 6.3.2.10
   H(+) + ADP + UDP-N-acetyl-alpha-D-muramoyl-L-alanyl-gamma-D-glutamyl-L-lysyl-D-alanyl-D-alanine + phosphate <=> ATP + D-alanyl-D-alanine + UDP-N-acetylmuramoyl-L-alanyl-D-gamma-glutamyl-L-lysine(3-)  (intracellular)
   Genes: BLIJ_0869

4. UDP-N-acetylmuramoyl-L-alanyl-D-glutamate:(L)-meso-2,6-diaminoheptanedioate gamma-ligase (ADP-forming), EC 6.3.2.13
   H(+) + UDP-N-acetylmuramoyl-L-alanyl-D-gamma-glutamyl-meso-2,6-diaminoheptanedioate(4-) + ADP + phosphate <=> ATP + meso-2,6-diaminopimelic acid dizwitterion + UDP-N-acetylmuramoyl-L-alanyl-D-glutamate(4-)  (intracellular)
   Genes: BLIJ_0909

5. UDP-N-acetylmuramoyl-L-alanine:D-glutamate ligase(ADP-forming), EC 6.3.2.9
   H(+) + ADP + phosphate + UDP-N-acetylmuramoyl-L-alanyl-D-glutamate(4-) <=> UDP-N-acetylmuramoyl-L-alaninate(3-) + ATP + D-glutamate  (intracellular)
   Genes: BLIJ_0871

6. UDP-N-acetylmuramate:L-alanine ligase (ADP-forming), EC 6.3.2.8
   H(+) + UDP-N-acetylmuramoyl-L-alaninate(3-) + ADP + phosphate <=> ATP + L-alanine zwitterion + UDP-N-acetyl-alpha-D-muramate  (intracellular)
   Genes: BLIJ_0874

7. UDP-N-acetylmuramate:NADP+ oxidoreductase, EC 1.1.1.158
   H(+) + NADH(2-) + UDP-N-acetyl-3-O-(1-carboxylatovinyl)-alpha-D-glucosamine <=> UDP-N-acetyl-alpha-D-muramate + NAD(+)  (intracellular)
   Genes: BLIJ_2326

8. UDP-N-acetylmuramate:NADP+ oxidoreductase, EC 1.1.1.158
   H(+) + UDP-N-acetyl-3-O-(1-carboxylatovinyl)-alpha-D-glucosamine + NADPH <=> NADP(+) + UDP-N-acetyl-alpha-D-muramate  (intracellular)
   Genes: BLIJ_2326

9. undecaprenyl-diphosphate phosphohydrolase, EC 3.6.1.27
   H2O + Undecaprenyl diphosphate <=> H(+) + ditrans,octacis-undecaprenyl phosphate + phosphate  (intracellular)
   Genes: BLIJ_1178

10. UDPMurAc(oyl-L-Ala-D-gamma-Glu-L-Lys-D-Ala-D-Ala):undecaprenyl-phosphate phospho-N-acetylmuramoyl-pentapeptide-transferase, EC 2.7.8.13
   undecaprenyldiphosphonato-N-acetylmuramoyl-L-alanyl-D-gamma-glutamyl-L-lysyl-D-alanyl-D-alanine + UMP(2-) <=> UDP-N-acetyl-alpha-D-muramoyl-L-alanyl-gamma-D-glutamyl-L-lysyl-D-alanyl-D-alanine + ditrans,octacis-undecaprenyl phosphate  (intracellular)
   Genes: BLIJ_0870

11. UDP-N-acetylmuramoyl-L-alanyl-gamma-D-glutamyl-meso-2,6-diaminopimeloyl-D-alanyl-D-alanine:undecaprenyl-phosphate phospho-N-acetylmuramoyl-pentapeptide-transferase, EC 2.7.8.13
   UDP-N-acetylmuramoyl-L-alanyl-D-glutamyl-6-carboxy-L-lysyl-D-alanyl-D-alanine + ditrans,octacis-undecaprenyl phosphate <=> N-acetylmuramoyl-L-alanyl-D-glutamyl-meso-2,6-diaminopimelyl-D-alanyl-D-alanine-diphosphoundecaprenol + UMP(2-)  (intracellular)
   Genes: BLIJ_0870

12. UDP-N-acetyl-D-glucosamine:undecaprenyl-diphospho-N-acetylmuramoyl-L-alanyl-gamma-D-glutamyl-meso-2,6-diaminopimeloyl-D-alanyl-D-alanine 4-beta-N-acetylglucosaminlytransferase, EC 2.4.1.227
   H(+) + N-acetylmuramoyl-L-alanyl-D-glutamyl-meso-2,6-diaminopimelyl-D-alanyl-D-alanine-diphosphoundecaprenyl-N-acetylglucosamine + UDP <=> N-acetylmuramoyl-L-alanyl-D-glutamyl-meso-2,6-diaminopimelyl-D-alanyl-D-alanine-diphosphoundecaprenol + UDP-N-acetyl-alpha-D-glucosamine(2-)  (intracellular)
   Genes: BLIJ_0873

13. Phosphoenolpyruvate:UDP-N-acetyl-D-glucosamine 1-carboxyvinyl-transferase, EC 2.5.1.7
   UDP-N-acetyl-alpha-D-glucosamine(2-) + phosphoenolpyruvate <=> UDP-N-acetyl-3-O-(1-carboxylatovinyl)-alpha-D-glucosamine + phosphate  (intracellular)
   Genes: BLIJ_2396

14. UDP-N-acetyl-D-glucosamine:N-acetyl-alpha-D-muramyl(oyl-L-Ala-gamma-D-Glu-L-Lys-D-Ala-D-Ala)-diphosphoundecaprenol 4-beta-N-acetylglucosaminlytransferase, EC 2.4.1.227
   H(+) + undecaprenyldiphosphonato-N-acetyl-(N-acetylglucosaminyl)muramoyl-L-alanyl-gamma-D-glutamyl-L-lysyl-D-alanyl-D-alanine + UDP <=> undecaprenyldiphosphonato-N-acetylmuramoyl-L-alanyl-D-gamma-glutamyl-L-lysyl-D-alanyl-D-alanine + UDP-N-acetyl-alpha-D-glucosamine(2-)  (intracellular)
   Genes: BLIJ_0873

15. L-alanyl-tRNA:undecaprenyl-diphospho-N-acetylmuramoyl-(N-acetylglucosamine)-L-alanyl-gamma-D-glutamyl-L-lysyl-(L-alanyl)-D-alanyl-D-alanine alanyltransferase, EC 2.3.2.-
   Undecaprenyl-diphospho-N-acetylmuramoyl-(N-acetylglucosamine)-L-alanyl-gamma-D-glutamyl-L-lysyl-(L-alanyl-L-alanyl)-D-alanyl-D-alanine + tRNA(Ala) <=> Undecaprenyl-diphospho-N-acetylmuramoyl-(N-acetylglucosamine)-L-alanyl-gamma-D-glutamyl-L-lysyl-(L-alanyl)-D-alanyl-D-alanine + Ala-tRNA(Ala)  (intracellular)
   Genes: BLIJ_0421 or BLIJ_0423 or BLIJ_1344

Genes: BLIJ_0869, BLIJ_0909, BLIJ_0874, BLIJ_0871, BLIJ_0326, BLIJ_2396, BLIJ_2326, BLIJ_1178, BLIJ_0873, BLIJ_0870, BLIJ_0421, BLIJ_0423, BLIJ_1344